Amino sugar and nucleotide sugar metabolism in Gardnerella vaginalis
Subsystem of 2702.337 (emmamglass/bacterialvaginosis_interactions), a genome-scale metabolic model of Gardnerella vaginalis. It holds 12 reactions and 10 genes.
The model file names no subsystems; reactions are grouped by the subsystem or pathway that their identifiers have in BiGG, VMH, KEGG or MetaCyc, so a group may be only a fragment of its pathway.
Identifiers like gvg:HMPREF0421_20175 are KEGG genes, often of other species, which seem to stand in for this genome's matching genes.

1. N-Acetyl-D-glucosamine 6-phosphate 2-epimerase, EC 5.1.3.9
   N-Acetyl-D-glucosamine 6-phosphate ⇌ N-Acetylmannosamine 6-phosphate  (cytosol)
   Genes: gvg:HMPREF0421_20175

2. N-Acetyl-D-glucosamine-6-phosphate amidohydrolase, EC 3.5.1.25
   H2O + N-Acetyl-D-glucosamine 6-phosphate ⇌ Acetate + D-Glucosamine phosphate  (cytosol)
   Genes: gvh:HMPREF9231_0061

3. D-Glucosamine-6-Phosphate Aminohydrolase (Ketol Isomerizing), EC 3.5.99.6
   H2O + D-Glucosamine phosphate ⇌ NH3 + 6-O-phosphonato-beta-D-fructofuranose  (cytosol)
   Genes: gvh:HMPREF9231_0060

4. Phosphoglucosamine Mutase, EC 5.4.2.10
   D-Glucosamine phosphate ⇌ D-Glucosamine1-phosphate  (cytosol)
   Genes: gvg:HMPREF0421_20430

5. Glucosamine-1-Phosphate N-Acetyltransferase, EC 2.3.1.157
   D-Glucosamine1-phosphate + Acetyl-CoA → CoA + H+ + N-Acetyl-D-glucosamine1-phosphate  (cytosol)
   Genes: gvh:HMPREF9231_0599

6. Udp-N-Acetylglucosamine Diphosphorylase, EC 2.7.7.23
   N-Acetyl-D-glucosamine1-phosphate + UTP ⇌ UDP-N-acetylglucosamine + PPi  (cytosol)
   Genes: gvh:HMPREF9231_0599

7. Phosphoenolpyruvate:Udp-N-Acetyl-D-Glucosamine 1-Carboxyvinyl-Transferase, EC 2.5.1.7
   UDP-N-acetylglucosamine + Phosphoenolpyruvate → UDP-N-acetylglucosamine enolpyruvate + Phosphate  (cytosol)
   Genes: gvh:HMPREF9231_1225

8. UDP-N-acetylmuramate:NADP+ oxidoreductase, EC 1.1.1.158, 1.3.1.98
   NADP + UDP-MurNAc ⇌ NADPH + H+ + UDP-N-acetylglucosamine enolpyruvate  (cytosol)
   Genes: gvh:HMPREF9231_0227

9. UDP-N-acetylmuramate:NADP+ oxidoreductase, EC 1.1.1.158, 1.3.1.98
   UDP-MurNAc + NAD ⇌ NADH + H+ + UDP-N-acetylglucosamine enolpyruvate  (cytosol)
   Genes: gvh:HMPREF9231_0227

10. UDP-N-acetyl-D-glucosamine 2-epimerase, EC 5.1.3.14
   UDP-N-acetylglucosamine ⇌ UDP-N-acetyl-D-mannosamine  (cytosol)

11. chitobiose N-acetylglucosaminohydrolase, EC 3.2.1.52
   Chitobiose + H2O ⇌ 2 N-Acetyl-beta-D-glucosamine  (cytosol)
   Genes: gdj:Gdia_1396 or acel:acsn021_26320

12. Udp-4-Deoxy-4-Formamido-L-Arabinose:Undecaprenyl-Phosphate 4-Deoxy-4-Formamido-L-Arabinosyltransferase, EC 2.4.2.-, 2.7.8.30
   Undecaprenylphosphate + UDP-L-Ara4FN + H+ ⇌ Undecaprenyl phosphate alpha-L-Ara4FN + UDP  (cytosol)
   Genes: pmai:CF386_11325